Pathway: Biosynthesis of cofactors - Vibrio metoecus (part 1 of 2)
KEGG pathway vmt01240
Organism: Vibrio metoecus (Prokaryotes > Bacteria > other Gammaproteobacteria > Vibrio)
The steps and any description are KEGG's general ones. This genome's genes are matched to them by orthology.
Class: Pathway map

[Heme biosynthesis, plants and bacteria, glutamate => heme (module M00121, complete in this genome)]
(1) L-Glutamate => L-Glutamyl-tRNA(Glu). tRNA(Glu) + L-Glutamate + ATP <=> L-Glutamyl-tRNA(Glu) + Diphosphate + AMP (R05578, EC 6.1.1.17). Catalysed by glutamyl-tRNA synthetase: gltX (QYQ96_03300).
(2) L-Glutamyl-tRNA(Glu) => (S)-4-Amino-5-oxopentanoate. L-Glutamyl-tRNA(Glu) + NADPH + H+ <=> (S)-4-Amino-5-oxopentanoate + tRNA(Glu) + NADP+ (R04109, EC 1.2.1.70). Catalysed by glutamyl-tRNA reductase: hemA (QYQ96_03590).
(3) (S)-4-Amino-5-oxopentanoate => 5-Aminolevulinate. 5-Aminolevulinate <=> (S)-4-Amino-5-oxopentanoate (R02272, EC 5.4.3.8). Catalysed by glutamate-1-semialdehyde 2,1-aminomutase: hemL (QYQ96_10745).
(4) 5-Aminolevulinate => Porphobilinogen. 2 5-Aminolevulinate <=> Porphobilinogen + 2 H2O (R00036, EC 4.2.1.24). Catalysed by porphobilinogen synthase: hemB (QYQ96_00460).
(5) Porphobilinogen => Hydroxymethylbilane. 4 Porphobilinogen + H2O <=> Hydroxymethylbilane + 4 Ammonia (R00084, EC 2.5.1.61). Catalysed by hydroxymethylbilane synthase: hemC (QYQ96_00520).
(6) Hydroxymethylbilane => Uroporphyrinogen III. Hydroxymethylbilane <=> Uroporphyrinogen III + H2O (R03165, EC 4.2.1.75). Catalysed by uroporphyrinogen-III synthase: QYQ96_00515.
(7) Uroporphyrinogen III => Coproporphyrinogen III. Uroporphyrinogen III <=> Coproporphyrinogen III + 4 CO2 (R03197, EC 4.1.1.37). Catalysed by uroporphyrinogen decarboxylase: hemE (QYQ96_12220).
(8) Coproporphyrinogen III => Protoporphyrinogen IX. Coproporphyrinogen III + Oxygen <=> Protoporphyrinogen IX + 2 CO2 + 2 H2O (R03220, EC 1.3.3.3). Catalysed by coproporphyrinogen III oxidase: hemF (QYQ96_00210). Alternatively: Coproporphyrinogen III + 2 S-Adenosyl-L-methionine <=> Protoporphyrinogen IX + 2 CO2 + 2 L-Methionine + 2 5'-Deoxyadenosine (R06895, EC 1.3.98.3). Catalysed by oxygen-independent coproporphyrinogen III oxidase: hemN (QYQ96_00500).
(9) Protoporphyrinogen IX => Protoporphyrin. Protoporphyrinogen IX + 3 Quinone <=> Protoporphyrin + 3 Hydroquinone (R09489, EC 1.3.5.3). Catalysed by menaquinone-dependent protoporphyrinogen oxidase: hemG (QYQ96_13045).
(10) Protoporphyrin => Heme. Protoporphyrin + Fe2+ <=> Heme + 2 H+ (R00310, EC 4.98.1.1). Catalysed by protoporphyrin/coproporphyrin ferrochelatase: hemH (QYQ96_09070).

[Cobalamin biosynthesis, cobyrinate a,c-diamide => cobalamin (module M00122, complete in this genome)]
(1) Cob(II)yrinate a,c diamide => Adenosyl cobyrinate a,c diamide. 2 ATP + 2 Cob(II)yrinate a,c diamide + [Reduced NADPH---hemoprotein reductase] <=> 2 Triphosphate + 2 Adenosyl cobyrinate a,c diamide + [Oxidized NADPH---hemoprotein reductase] (R12184, EC 2.5.1.17). Catalysed by cob(I)alamin adenosyltransferase: cobO (QYQ96_08840).
(2) Adenosyl cobyrinate a,c diamide => Adenosyl cobyrinate hexaamide. Adenosyl cobyrinate a,c diamide + 4 L-Glutamine + 4 ATP + 4 H2O <=> Adenosyl cobyrinate hexaamide + 4 L-Glutamate + 4 Orthophosphate + 4 ADP (R05225, EC 6.3.5.10). Catalysed by adenosylcobyric acid synthase: QYQ96_13715.
(3) Adenosyl cobyrinate hexaamide => Adenosyl cobinamide. ATP + Adenosyl cobyrinate hexaamide + (R)-1-Aminopropan-2-ol <=> ADP + Orthophosphate + Adenosyl cobinamide (R07302, EC 6.3.1.10). Catalysed by adenosylcobinamide-phosphate synthase: QYQ96_02550.
(4) Adenosyl cobinamide => Adenosyl cobinamide phosphate. Adenosyl cobinamide + ATP <=> Adenosyl cobinamide phosphate + ADP (R05221, EC 2.7.1.156). Catalysed by adenosylcobinamide kinase / adenosylcobinamide-phosphate guanylyltransferase: cobU (QYQ96_07735). Alternatively: Adenosyl cobinamide + GTP <=> Adenosyl cobinamide phosphate + GDP (R06558, EC 2.7.1.156). Catalysed by adenosylcobinamide kinase / adenosylcobinamide-phosphate guanylyltransferase: cobU.
* Alternative to steps 3-4: Adenosyl cobyrinate hexaamide => Adenosyl cobinamide phosphate. Adenosyl cobyrinate hexaamide + D-1-Aminopropan-2-ol O-phosphate + ATP <=> Adenosyl cobinamide phosphate + ADP + Orthophosphate (R06529, EC 6.3.1.10). Catalysed by adenosylcobinamide-phosphate synthase: QYQ96_02550.
(5) Adenosyl cobinamide phosphate => Adenosine-GDP-cobinamide. Adenosyl cobinamide phosphate + GTP <=> Adenosine-GDP-cobinamide + Diphosphate (R05222, EC 2.7.7.62). Catalysed by adenosylcobinamide kinase / adenosylcobinamide-phosphate guanylyltransferase: cobU.
(6) New starting compound: Dimethylbenzimidazole => N1-(5-Phospho-alpha-D-ribosyl)-5,6-dimethylbenzimidazole. Nicotinate D-ribonucleotide + Dimethylbenzimidazole <=> Nicotinate + N1-(5-Phospho-alpha-D-ribosyl)-5,6-dimethylbenzimidazole + H+ (R04148, EC 2.4.2.21). Catalysed by nicotinate-nucleotide--dimethylbenzimidazole phosphoribosyltransferase: cobT (QYQ96_07745).
(7) N1-(5-Phospho-alpha-D-ribosyl)-5,6-dimethylbenzimidazole => alpha-Ribazole. N1-(5-Phospho-alpha-D-ribosyl)-5,6-dimethylbenzimidazole + H2O <=> alpha-Ribazole + Orthophosphate (R04594, EC 3.1.3.73). Catalysed by alpha-ribazole phosphatase: cobC (QYQ96_07730).
(8) Adenosine-GDP-cobinamide + alpha-Ribazole => Cobamide coenzyme. Cobamide coenzyme + GMP <=> Adenosine-GDP-cobinamide + alpha-Ribazole (R05223, EC 2.7.8.26). Catalysed by adenosylcobinamide-GDP ribazoletransferase: QYQ96_07740.

[Riboflavin biosynthesis, plants and bacteria, GTP => riboflavin/FMN/FAD (module M00125, complete in this genome)]
(1) GTP => 2,5-Diamino-6-(5-phospho-D-ribosylamino)pyrimidin-4(3H)-one. GTP + 4 H2O <=> Formate + 2,5-Diamino-6-(5-phospho-D-ribosylamino)pyrimidin-4(3H)-one + 2 Orthophosphate (R00425, EC 3.5.4.25). Catalysed by GTP cyclohydrolase II: ribA (QYQ96_07575); 3,4-dihydroxy 2-butanone 4-phosphate synthase / GTP cyclohydrolase II: ribBA (QYQ96_03050).
(2) 2,5-Diamino-6-(5-phospho-D-ribosylamino)pyrimidin-4(3H)-one => 5-Amino-6-(5'-phosphoribosylamino)uracil. 2,5-Diamino-6-(5-phospho-D-ribosylamino)pyrimidin-4(3H)-one + H2O <=> 5-Amino-6-(5'-phosphoribosylamino)uracil + Ammonia (R03459, EC 3.5.4.26). Catalysed by diaminohydroxyphosphoribosylaminopyrimidine deaminase / 5-amino-6-(5-phosphoribosylamino)uracil reductase: ribD (QYQ96_03040).
(3) 5-Amino-6-(5'-phosphoribosylamino)uracil => 5-Amino-6-(5'-phospho-D-ribitylamino)uracil. 5-Amino-6-(5'-phospho-D-ribitylamino)uracil + NADP+ <=> 5-Amino-6-(5'-phosphoribosylamino)uracil + NADPH + H+ (R03458, EC 1.1.1.193). Catalysed by diaminohydroxyphosphoribosylaminopyrimidine deaminase / 5-amino-6-(5-phosphoribosylamino)uracil reductase: ribD.
(4) 5-Amino-6-(5'-phospho-D-ribitylamino)uracil => 5-Amino-6-(1-D-ribitylamino)uracil. 5-Amino-6-(5'-phospho-D-ribitylamino)uracil + H2O <=> 5-Amino-6-(1-D-ribitylamino)uracil + Orthophosphate (R07280, EC 3.1.3.104). Catalysed by FMN hydrolase / 5-amino-6-(5-phospho-D-ribitylamino)uracil phosphatase: yigB (QYQ96_00560).
(5) New starting compound: D-Ribulose 5-phosphate => L-3,4-Dihydroxybutan-2-one 4-phosphate. D-Ribulose 5-phosphate <=> L-3,4-Dihydroxybutan-2-one 4-phosphate + Formate (R07281, EC 4.1.99.12). Catalysed by 3,4-dihydroxy 2-butanone 4-phosphate synthase: ribB (QYQ96_17520); 3,4-dihydroxy 2-butanone 4-phosphate synthase / GTP cyclohydrolase II: ribBA.
(6) 5-Amino-6-(1-D-ribitylamino)uracil + L-3,4-Dihydroxybutan-2-one 4-phosphate => 6,7-Dimethyl-8-(D-ribityl)lumazine. 5-Amino-6-(1-D-ribitylamino)uracil + L-3,4-Dihydroxybutan-2-one 4-phosphate <=> 6,7-Dimethyl-8-(D-ribityl)lumazine + 2 H2O + Orthophosphate (R04457, EC 2.5.1.78). Catalysed by 6,7-dimethyl-8-ribityllumazine synthase: ribE (QYQ96_03055).
(7) 6,7-Dimethyl-8-(D-ribityl)lumazine => Riboflavin. 2 6,7-Dimethyl-8-(D-ribityl)lumazine <=> Riboflavin + 5-Amino-6-(1-D-ribitylamino)uracil (R00066, EC 2.5.1.9). Catalysed by riboflavin synthase: QYQ96_03045.
(8) Riboflavin => FMN. ATP + Riboflavin <=> ADP + FMN (R00549, EC 2.7.1.26). Catalysed by riboflavin kinase / FMN adenylyltransferase: ribF (QYQ96_10470).
(9) FMN => FAD. ATP + FMN <=> Diphosphate + FAD (R00161, EC 2.7.7.2). Catalysed by riboflavin kinase / FMN adenylyltransferase: ribF.

[Menaquinone biosynthesis, chorismate (+ polyprenyl-PP) => menaquinol (module M00116, complete in this genome)]
(1) Chorismate <=> Isochorismate (R01717, EC 5.4.4.2). Catalysed by menaquinone-specific isochorismate synthase: QYQ96_04560.
(2) Isochorismate => 2-Succinyl-5-enolpyruvyl-6-hydroxy-3-cyclohexene-1-carboxylate. Isochorismate + 2-Oxoglutarate <=> 2-Succinyl-5-enolpyruvyl-6-hydroxy-3-cyclohexene-1-carboxylate + CO2 (R08165, EC 2.2.1.9). Catalysed by 2-succinyl-5-enolpyruvyl-6-hydroxy-3-cyclohexene-1-carboxylate synthase: menD (QYQ96_04565).
(3) 2-Succinyl-5-enolpyruvyl-6-hydroxy-3-cyclohexene-1-carboxylate => (1R,6R)-6-Hydroxy-2-succinylcyclohexa-2,4-diene-1-carboxylate. 2-Succinyl-5-enolpyruvyl-6-hydroxy-3-cyclohexene-1-carboxylate <=> (1R,6R)-6-Hydroxy-2-succinylcyclohexa-2,4-diene-1-carboxylate + Pyruvate (R08166, EC 4.2.99.20). Catalysed by 2-succinyl-6-hydroxy-2,4-cyclohexadiene-1-carboxylate synthase: menH (QYQ96_04570).
(4) (1R,6R)-6-Hydroxy-2-succinylcyclohexa-2,4-diene-1-carboxylate => 2-Succinylbenzoate. 2-Succinylbenzoate + H2O <=> (1R,6R)-6-Hydroxy-2-succinylcyclohexa-2,4-diene-1-carboxylate (R04031, EC 4.2.1.113). Catalysed by o-succinylbenzoate synthase: menC (QYQ96_04580).
(5) 2-Succinylbenzoate => 2-Succinylbenzoyl-CoA. ATP + 2-Succinylbenzoate + CoA <=> AMP + Diphosphate + 2-Succinylbenzoyl-CoA (R04030, EC 6.2.1.26). Catalysed by o-succinylbenzoate---CoA ligase: menE (QYQ96_04585).
(6) 2-Succinylbenzoyl-CoA => 1,4-Dihydroxy-2-naphthoyl-CoA. 2-Succinylbenzoyl-CoA <=> 1,4-Dihydroxy-2-naphthoyl-CoA + H2O (R07263, EC 4.1.3.36). Catalysed by naphthoate synthase: menB (QYQ96_04575).
(7) 1,4-Dihydroxy-2-naphthoyl-CoA => 1,4-Dihydroxy-2-naphthoate. 1,4-Dihydroxy-2-naphthoyl-CoA + H2O <=> 1,4-Dihydroxy-2-naphthoate + CoA (R07262, EC 3.1.2.28). Catalysed by 1,4-dihydroxy-2-naphthoyl-CoA hydrolase: QYQ96_14345.
(8) 1,4-Dihydroxy-2-naphthoate + all-trans-Polyprenyl diphosphate => Demethylmenaquinol. all-trans-Polyprenyl diphosphate + 1,4-Dihydroxy-2-naphthoate <=> Demethylmenaquinol + Diphosphate + CO2 (R10757, EC 2.5.1.74). Catalysed by 1,4-dihydroxy-2-naphthoate polyprenyltransferase: QYQ96_01125.
(9) Demethylmenaquinol => Menaquinol. Demethylmenaquinol + S-Adenosyl-L-methionine <=> Menaquinol + S-Adenosyl-L-homocysteine (R09736, EC 2.1.1.163). Catalysed by demethylmenaquinone methyltransferase / 2-methoxy-6-polyprenyl-1,4-benzoquinol methylase: ubiE (QYQ96_00375).

[Ubiquinone biosynthesis, prokaryotes, chorismate (+ polyprenyl-PP) => ubiquinol (module M00117, complete in this genome)]
(1) Chorismate <=> 4-Hydroxybenzoate. 4-Hydroxybenzoate + Pyruvate <=> Chorismate (R01302, EC 4.1.3.40). Catalysed by chorismate lyase: QYQ96_00435.
(2) 4-Hydroxybenzoate + all-trans-Polyprenyl diphosphate => 4-Hydroxy-3-polyprenylbenzoate. all-trans-Polyprenyl diphosphate + 4-Hydroxybenzoate <=> 4-Hydroxy-3-polyprenylbenzoate + Diphosphate (R05000, EC 2.5.1.39). Catalysed by 4-hydroxybenzoate polyprenyltransferase: ubiA (QYQ96_00430).
(3) 4-Hydroxy-3-polyprenylbenzoate => 2-Polyprenylphenol. 2-Polyprenylphenol + CO2 <=> 4-Hydroxy-3-polyprenylbenzoate (R04985, EC 4.1.1.98). Catalysed by 4-hydroxy-3-polyprenylbenzoate decarboxylase: ubiD (QYQ96_12360); flavin prenyltransferase: QYQ96_01755.
(4) 2-Polyprenylphenol => 2-Polyprenyl-6-hydroxyphenol. 2-Polyprenylphenol + NADPH + H+ + Oxygen <=> 2-Polyprenyl-6-hydroxyphenol + NADP+ + H2O (R08768, EC 1.14.13.240). Catalysed by 2-polyprenylphenol 6-hydroxylase: QYQ96_02120.
(5) 2-Polyprenyl-6-hydroxyphenol => 2-Polyprenyl-6-methoxyphenol. 2-Polyprenyl-6-hydroxyphenol + S-Adenosyl-L-methionine <=> 2-Polyprenyl-6-methoxyphenol + S-Adenosyl-L-homocysteine (R08769, EC 2.1.1.222). Catalysed by 2-polyprenyl-6-hydroxyphenyl methylase / 3-demethylubiquinone-9 3-methyltransferase: ubiG (QYQ96_07660).
(6) 2-Polyprenyl-6-methoxyphenol => 2-Methoxy-6-all-trans-polyprenyl-1,4-benzoquinol. 2-Polyprenyl-6-methoxyphenol + Oxygen <=> 2-Methoxy-6-all-trans-polyprenyl-1,4-benzoquinol + H2O (R12658, EC 1.14.13.-). Catalysed by 2-octaprenyl-6-methoxyphenol hydroxylase: ubiH (QYQ96_02115).
(7) 2-Methoxy-6-all-trans-polyprenyl-1,4-benzoquinol => 5-Methoxy-2-methyl-3-(all-trans-polyprenyl)benzene-1,4-diol. S-Adenosyl-L-methionine + 2-Methoxy-6-all-trans-polyprenyl-1,4-benzoquinol <=> S-Adenosyl-L-homocysteine + 5-Methoxy-2-methyl-3-(all-trans-polyprenyl)benzene-1,4-diol (R09737, EC 2.1.1.201). Catalysed by demethylmenaquinone methyltransferase / 2-methoxy-6-polyprenyl-1,4-benzoquinol methylase: ubiE.
(8) 5-Methoxy-2-methyl-3-(all-trans-polyprenyl)benzene-1,4-diol => 3-Demethylubiquinol. 5-Methoxy-2-methyl-3-(all-trans-polyprenyl)benzene-1,4-diol + Reduced acceptor + Oxygen <=> 3-Demethylubiquinol + Acceptor + H2O (R12067, EC 1.14.99.60). Catalysed by 3-demethoxyubiquinol 3-hydroxylase: QYQ96_09180.
(9) 3-Demethylubiquinol => Ubiquinol. S-Adenosyl-L-methionine + 3-Demethylubiquinol <=> S-Adenosyl-L-homocysteine + Ubiquinol (R12657, EC 2.1.1.64). Catalysed by 2-polyprenyl-6-hydroxyphenyl methylase / 3-demethylubiquinone-9 3-methyltransferase: ubiG.

[Thiamine biosynthesis, prokaryotes, AIR (+ DXP/tyrosine) => TMP/TPP (module M00127, complete in this genome)]
(1) Sulfur-carrier protein => Adenylyl-[sulfur-carrier protein]. Sulfur-carrier protein + ATP <=> Adenylyl-[sulfur-carrier protein] + Diphosphate (R07459, EC 2.7.7.73). Catalysed by sulfur carrier protein ThiS adenylyltransferase: QYQ96_00275.
(2) Adenylyl-[sulfur-carrier protein] => Thiocarboxy-[sulfur-carrier protein]. [Enzyme]-S-sulfanylcysteine + Adenylyl-[sulfur-carrier protein] + Reduced acceptor <=> AMP + Thiocarboxy-[sulfur-carrier protein] + [Enzyme]-cysteine + Acceptor (R07461, EC 2.8.1.4). Catalysed by tRNA uracil 4-sulfurtransferase: thiI (QYQ96_09530).
(3) New starting compound: L-Tyrosine => Iminoglycine. L-Tyrosine + S-Adenosyl-L-methionine + Reduced acceptor <=> Iminoglycine + 4-Cresol + 5'-Deoxyadenosine + L-Methionine + Acceptor (R10246, EC 4.1.99.19). Catalysed by 2-iminoacetate synthase: thiH (QYQ96_00290).
(4) 1-Deoxy-D-xylulose 5-phosphate + Iminoglycine + Thiocarboxy-[sulfur-carrier protein] => 2-[(2R,5Z)-2-Carboxy-4-methylthiazol-5(2H)-ylidene]ethyl phosphate. 1-Deoxy-D-xylulose 5-phosphate + Iminoglycine + Thiocarboxy-[sulfur-carrier protein] <=> 2-[(2R,5Z)-2-Carboxy-4-methylthiazol-5(2H)-ylidene]ethyl phosphate + Sulfur-carrier protein + 2 H2O (R10247, EC 2.8.1.10). Catalysed by thiazole synthase: QYQ96_00285.
(5) 2-[(2R,5Z)-2-Carboxy-4-methylthiazol-5(2H)-ylidene]ethyl phosphate => 2-(2-Carboxy-4-methylthiazol-5-yl)ethyl phosphate. Reaction R09977. No gene is listed for this step.
(6) New starting compound: Aminoimidazole ribotide => 4-Amino-2-methyl-5-(phosphooxymethyl)pyrimidine. Aminoimidazole ribotide + S-Adenosyl-L-methionine <=> 4-Amino-2-methyl-5-(phosphooxymethyl)pyrimidine + 5'-Deoxyadenosine + L-Methionine + Formate + CO (R03472, EC 4.1.99.17). Catalysed by phosphomethylpyrimidine synthase: thiC (QYQ96_00265).
(7) 4-Amino-2-methyl-5-(phosphooxymethyl)pyrimidine => 4-Amino-5-hydroxymethyl-2-methylpyrimidine diphosphate. ATP + 4-Amino-2-methyl-5-(phosphooxymethyl)pyrimidine <=> ADP + 4-Amino-5-hydroxymethyl-2-methylpyrimidine diphosphate (R04509, EC 2.7.4.7). Catalysed by hydroxymethylpyrimidine/phosphomethylpyrimidine kinase: thiD (QYQ96_07420).
(8) 4-Amino-5-hydroxymethyl-2-methylpyrimidine diphosphate + 2-(2-Carboxy-4-methylthiazol-5-yl)ethyl phosphate => Thiamin monophosphate. 4-Amino-5-hydroxymethyl-2-methylpyrimidine diphosphate + 2-(2-Carboxy-4-methylthiazol-5-yl)ethyl phosphate <=> Thiamin monophosphate + Diphosphate + CO2 (R10712, EC 2.5.1.3). Catalysed by thiamine-phosphate pyrophosphorylase: QYQ96_00270.
(9) Thiamin monophosphate => Thiamin diphosphate. ATP + Thiamin monophosphate <=> ADP + Thiamin diphosphate (R00617, EC 2.7.4.16). Catalysed by thiamine-monophosphate kinase: thiL (QYQ96_03065).

[Ubiquinone biosynthesis, O2-independent, prokaryotes, chorismate (+ polyprenyl-PP) => ubiquinol (module M00989, complete in this genome)]
(1) Chorismate <=> 4-Hydroxybenzoate. Reaction R01302 (QYQ96_00435), as in step 1 of module M00117.
(2) 4-Hydroxybenzoate + all-trans-Polyprenyl diphosphate => 4-Hydroxy-3-polyprenylbenzoate. Reaction R05000 (ubiA), as in step 2 of module M00117.
(3) 4-Hydroxy-3-polyprenylbenzoate => 2-Polyprenylphenol. Reaction R04985 (ubiD, QYQ96_01755), as in step 3 of module M00117.
(4) 2-Polyprenylphenol => 2-Polyprenyl-6-hydroxyphenol. 2-Polyprenylphenol + Prephenate + Acceptor <=> 2-Polyprenyl-6-hydroxyphenol + Phenylpyruvate + CO2 + Reduced acceptor (R13439, EC 1.97.1.15). Catalysed by 2-(all-trans-polyprenyl)phenol 6-hydroxylase (prephenate) UbiU: QYQ96_10605; 2-(all-trans-polyprenyl)phenol 6-hydroxylase (prephenate) UbiV: QYQ96_10610.
(5) 2-Polyprenyl-6-hydroxyphenol => 2-Polyprenyl-6-methoxyphenol. Reaction R08769 (ubiG), as in step 5 of module M00117.
(6) 2-Polyprenyl-6-methoxyphenol => 2-Methoxy-6-all-trans-polyprenyl-1,4-benzoquinol. 2-Polyprenyl-6-methoxyphenol + Prephenate + Acceptor <=> 2-Methoxy-6-all-trans-polyprenyl-1,4-benzoquinol + Phenylpyruvate + CO2 + Reduced acceptor (R13440, EC 1.97.1.15). Catalysed by 2-(all-trans-polyprenyl)phenol 6-hydroxylase (prephenate) UbiU: QYQ96_10605; 2-(all-trans-polyprenyl)phenol 6-hydroxylase (prephenate) UbiV: QYQ96_10610.
(7) 2-Methoxy-6-all-trans-polyprenyl-1,4-benzoquinol => 5-Methoxy-2-methyl-3-(all-trans-polyprenyl)benzene-1,4-diol. Reaction R09737 (ubiE), as in step 7 of module M00117.
(8) 5-Methoxy-2-methyl-3-(all-trans-polyprenyl)benzene-1,4-diol => 3-Demethylubiquinol. 5-Methoxy-2-methyl-3-(all-trans-polyprenyl)benzene-1,4-diol + Prephenate + Acceptor <=> 3-Demethylubiquinol + Phenylpyruvate + CO2 + Reduced acceptor (R13441, EC 1.97.1.15). Catalysed by 2-(all-trans-polyprenyl)phenol 6-hydroxylase (prephenate) UbiU: QYQ96_10605; 2-(all-trans-polyprenyl)phenol 6-hydroxylase (prephenate) UbiV: QYQ96_10610.
(9) 3-Demethylubiquinol => Ubiquinol. Reaction R12657 (ubiG), as in step 9 of module M00117.

[Tetrahydrofolate biosynthesis, GTP => THF (module M00126, complete in this genome)]
(1) GTP => Formamidopyrimidine nucleoside triphosphate. GTP + H2O <=> Formamidopyrimidine nucleoside triphosphate (R00428, EC 3.5.4.16). Catalysed by GTP cyclohydrolase IA: folE (QYQ96_14185).
(2) Formamidopyrimidine nucleoside triphosphate => 2,5-Diaminopyrimidine nucleoside triphosphate. Formamidopyrimidine nucleoside triphosphate + H2O <=> 2,5-Diaminopyrimidine nucleoside triphosphate + Formate (R05046, EC 3.5.4.16). Catalysed by GTP cyclohydrolase IA: folE.
(3) 2,5-Diaminopyrimidine nucleoside triphosphate <=> 2,5-Diamino-6-(5'-triphosphoryl-3',4'-trihydroxy-2'-oxopentyl)-amino-4-oxopyrimidine (R05048, EC 3.5.4.16). Catalysed by GTP cyclohydrolase IA: folE.
(4) 2,5-Diamino-6-(5'-triphosphoryl-3',4'-trihydroxy-2'-oxopentyl)-amino-4-oxopyrimidine => 7,8-Dihydroneopterin 3'-triphosphate. 7,8-Dihydroneopterin 3'-triphosphate + H2O <=> 2,5-Diamino-6-(5'-triphosphoryl-3',4'-trihydroxy-2'-oxopentyl)-amino-4-oxopyrimidine (R04639, EC 3.5.4.16). Catalysed by GTP cyclohydrolase IA: folE.
(5) 7,8-Dihydroneopterin 3'-triphosphate => Dihydroneopterin phosphate. 7,8-Dihydroneopterin 3'-triphosphate + H2O <=> Dihydroneopterin phosphate + Diphosphate (R04638, EC 3.6.1.67). Catalysed by dihydroneopterin triphosphate diphosphatase: QYQ96_16100.
(6) Dihydroneopterin phosphate => 7,8-Dihydroneopterin. Reaction R04621. No gene is listed for this step.
(7) 7,8-Dihydroneopterin => 6-(Hydroxymethyl)-7,8-dihydropterin. 7,8-Dihydroneopterin <=> Glycolaldehyde + 6-(Hydroxymethyl)-7,8-dihydropterin (R03504, EC 4.1.2.25). Catalysed by 7,8-dihydroneopterin aldolase/epimerase/oxygenase: folB (QYQ96_11245).
(8) 6-(Hydroxymethyl)-7,8-dihydropterin => 6-Hydroxymethyl-7,8-dihydropterin diphosphate. ATP + 6-(Hydroxymethyl)-7,8-dihydropterin <=> AMP + 6-Hydroxymethyl-7,8-dihydropterin diphosphate (R03503, EC 2.7.6.3). Catalysed by 2-amino-4-hydroxy-6-hydroxymethyldihydropteridine diphosphokinase: folK (QYQ96_10890), folK (QYQ96_11240).
(9) From the product of step 7: 6-(Hydroxymethyl)-7,8-dihydropterin => Dihydropteroate. 6-(Hydroxymethyl)-7,8-dihydropterin + 4-Aminobenzoate <=> Dihydropteroate + H2O (R03066, EC 2.5.1.15). Catalysed by dihydropteroate synthase: folP (QYQ96_10685).
(10) From the product of step 8: 6-Hydroxymethyl-7,8-dihydropterin diphosphate => Dihydropteroate. 6-Hydroxymethyl-7,8-dihydropterin diphosphate + 4-Aminobenzoate <=> Diphosphate + Dihydropteroate (R03067, EC 2.5.1.15). Catalysed by dihydropteroate synthase: folP.
(11) Dihydropteroate => Dihydrofolate. ATP + Dihydropteroate + L-Glutamate <=> ADP + Orthophosphate + Dihydrofolate (R02237, EC 6.3.2.12, 6.3.2.17). Catalysed by dihydrofolate synthase / folylpolyglutamate synthase: folC (QYQ96_09010).
(12) Dihydrofolate <=> Tetrahydrofolate. Tetrahydrofolate + NAD+ <=> Dihydrofolate + NADH + H+ (R00936, EC 1.5.1.3). Catalysed by dihydrofolate reductase: folA (QYQ96_11580). Alternatively: Tetrahydrofolate + NADP+ <=> Dihydrofolate + NADPH + H+ (R00939, EC 1.5.1.3). Catalysed by dihydrofolate reductase: folA.

[Pyridoxal phosphate biosynthesis, erythrose-4P => pyridoxal-P (module M00124, complete in this genome)]
(1) D-Erythrose 4-phosphate <=> 4-Phospho-D-erythronate. D-Erythrose 4-phosphate + NAD+ + H2O <=> 4-Phospho-D-erythronate + NADH + H+ (R01825, EC 1.2.1.72). Catalysed by D-erythrose 4-phosphate dehydrogenase: epd (QYQ96_11360).
(2) 4-Phospho-D-erythronate <=> 2-Oxo-3-hydroxy-4-phosphobutanoate. 4-Phospho-D-erythronate + NAD+ <=> 2-Oxo-3-hydroxy-4-phosphobutanoate + NADH + H+ (R04210, EC 1.1.1.290). Catalysed by erythronate-4-phosphate dehydrogenase: QYQ96_03905.
(3) 2-Oxo-3-hydroxy-4-phosphobutanoate <=> O-Phospho-4-hydroxy-L-threonine. O-Phospho-4-hydroxy-L-threonine + 2-Oxoglutarate <=> 2-Oxo-3-hydroxy-4-phosphobutanoate + L-Glutamate (R05085, EC 2.6.1.52). Catalysed by phosphoserine aminotransferase: serC (QYQ96_08110).
(4) O-Phospho-4-hydroxy-L-threonine => 2-Amino-3-oxo-4-phosphonooxybutyrate. O-Phospho-4-hydroxy-L-threonine + NAD+ <=> 2-Amino-3-oxo-4-phosphonooxybutyrate + NADH + H+ (R05681, EC 1.1.1.262). Catalysed by 4-hydroxythreonine-4-phosphate dehydrogenase: pdxA (QYQ96_11560).
(5) 2-Amino-3-oxo-4-phosphonooxybutyrate => 3-Amino-2-oxopropyl phosphate. 2-Amino-3-oxo-4-phosphonooxybutyrate <=> 3-Amino-2-oxopropyl phosphate + CO2 (R07406, EC 1.1.1.262). Catalysed by 4-hydroxythreonine-4-phosphate dehydrogenase: pdxA.
(6) 3-Amino-2-oxopropyl phosphate => Pyridoxine phosphate. 3-Amino-2-oxopropyl phosphate + 1-Deoxy-D-xylulose 5-phosphate <=> Pyridoxine phosphate + Orthophosphate + 2 H2O (R05838, EC 2.6.99.2). Catalysed by pyridoxine 5-phosphate synthase: pdxJ (QYQ96_02195).
